AGORA2 Enterobacter hormaechei FDAARGOS 68: ROS detoxification
Organism: Enterobacter hormaechei FDAARGOS 68
3 reactions and 6 genes.

reaction | equation | compartment | EC | gene rule | PMID
Superoxide Dismutase | 2 H+ + 2 superoxide → Hydrogen peroxide + O2 | cytosol | 1.15.1.1 | Enterobacter_hormaechei_FDAARGOS_68__.RAST.CDS.4220 or Enterobacter_hormaechei_FDAARGOS_68__.RAST.CDS.2221 or Enterobacter_hormaechei_FDAARGOS_68__.RAST.CDS.2211 | -
hydrogen peroxide reductase (thioredoxin) | Hydrogen peroxide + Reduced thioredoxin → 2 H2O + Oxidized thioredoxin | cytosol | 1.11.1.7 | Enterobacter_hormaechei_FDAARGOS_68__.RAST.CDS.3947 | -
Hydrogen-Peroxide:Hydrogen-Peroxide Oxidoreductase Ec:1.11.1.6 | 2 Hydrogen peroxide → 2 H2O + O2 | cytosol | 1.11.1.6 | Enterobacter_hormaechei_FDAARGOS_68__.RAST.CDS.4250 or Enterobacter_hormaechei_FDAARGOS_68__.RAST.CDS.2320 | -

Genes: Enterobacter_hormaechei_FDAARGOS_68__.RAST.CDS.4220, Enterobacter_hormaechei_FDAARGOS_68__.RAST.CDS.2221, Enterobacter_hormaechei_FDAARGOS_68__.RAST.CDS.2211, Enterobacter_hormaechei_FDAARGOS_68__.RAST.CDS.3947, Enterobacter_hormaechei_FDAARGOS_68__.RAST.CDS.4250, Enterobacter_hormaechei_FDAARGOS_68__.RAST.CDS.2320